Nucleotide Salvage Pathway in an organism or community that the file does not name
Subsystem of NT5046 (franciscozorrilla/melanie_screen_GEMs), a genome-scale metabolic model of an organism or community that the file does not name. It holds 93 reactions and 59 genes.
The model file names no subsystems; reactions are grouped by the subsystem or pathway that their identifiers have in BiGG, VMH, KEGG or MetaCyc, so a group may be only a fragment of its pathway.

1. Adenosine deaminase, EC 3.5.4.4
   Adenosine + H+ + H2O => Inosine + Ammonium  (cytosol)
   Genes: NZ_CP027002_1_1524

2. Inosine hydrolase, EC 3.2.2.8
   H2O + Inosine => Hypoxanthine + D-Ribose  (cytosol)
   Genes: NZ_CP027002_1_2150 or NZ_CP027002_1_696

3. Hypoxanthine dehydrogenase, EC 1.17.1.4
   H2O + Hypoxanthine + NAD+ => H+ + NADH + Xanthine  (cytosol)
   Genes: NZ_CP027002_1_3315 or (NZ_CP027002_1_3025 and NZ_CP027002_1_3176) or (NZ_CP027002_1_3317 and NZ_CP027002_1_3318 and NZ_CP027002_1_3319)

4. Purine-nucleoside phosphorylase (Xanthosine), EC 2.4.2.1
   Phosphate + Xanthosine <=> Alpha-D-Ribose 1-phosphate + Xanthine  (cytosol)
   Genes: NZ_CP027002_1_1526

5. Purine-nucleoside phosphorylase (Adenosine), EC 2.4.2.1
   Adenosine + Phosphate <=> Adenine + Alpha-D-Ribose 1-phosphate  (cytosol)
   Genes: NZ_CP027002_1_1526 or NZ_CP027002_1_741

6. Adenine deaminase, EC 3.5.4.2
   Adenine + H+ + H2O => Hypoxanthine + Ammonium  (cytosol)
   Genes: NZ_CP027002_1_1201 or NZ_CP027002_1_1202

7. Hypoxanthine phosphoribosyltransferase (Hypoxanthine), EC 2.4.2.8
   Hypoxanthine + 5-Phospho-alpha-D-ribose 1-diphosphate => IMP + Diphosphate  (cytosol)
   Genes: NZ_CP027002_1_2094

8. Purine-nucleoside phosphorylase (Inosine), EC 2.4.2.15
   Inosine + Phosphate <=> Hypoxanthine + Alpha-D-Ribose 1-phosphate  (cytosol)
   Genes: NZ_CP027002_1_1526 or NZ_CP027002_1_741

9. Purine-nucleoside phosphorylase (Deoxyinosine), EC 2.4.2.4
   Deoxyinosine + Phosphate <=> 2-Deoxy-D-ribose 1-phosphate + Hypoxanthine  (cytosol)
   Genes: NZ_CP027002_1_1526 or NZ_CP027002_1_741

10. Deoxyuridine phosphorylase, EC 2.4.2.4
   Deoxyuridine + Phosphate <=> 2-Deoxy-D-ribose 1-phosphate + Uracil  (cytosol)
   Genes: NZ_CP027002_1_1526 or NZ_CP027002_1_1530 or NZ_CP027002_1_741

11. Purine-nucleoside phosphorylase (Deoxyadenosine), EC 2.4.2.1
   Deoxyadenosine + Phosphate <=> 2-Deoxy-D-ribose 1-phosphate + Adenine  (cytosol)
   Genes: NZ_CP027002_1_1526 or NZ_CP027002_1_741

12. Purine-nucleoside phosphorylase (Deoxyguanosine), EC 2.4.2.4
   Deoxyguanosine + Phosphate <=> 2-Deoxy-D-ribose 1-phosphate + Guanine  (cytosol)
   Genes: NZ_CP027002_1_1526 or NZ_CP027002_1_741

13. Thymidine phosphorylase, EC 2.4.2.4
   Phosphate + Thymidine <=> 2-Deoxy-D-ribose 1-phosphate + Thymine  (cytosol)
   Genes: NZ_CP027002_1_1530

14. Guanine deaminase, EC 3.5.4.3
   Guanine + H+ + H2O => Ammonium + Xanthine  (cytosol)
   Genes: NZ_CP027002_1_1085 or NZ_CP027002_1_3316

15. Xanthine dehydrogenase, EC 1.17.1.4
   H2O + NAD+ + Xanthine => H+ + NADH + Urate  (cytosol)
   Genes: NZ_CP027002_1_3315 or (NZ_CP027002_1_3025 and NZ_CP027002_1_3176) or (NZ_CP027002_1_3317 and NZ_CP027002_1_3318 and NZ_CP027002_1_3319)

16. Xanthine phosphoribosyltransferase, EC 2.4.2.8
   5-Phospho-alpha-D-ribose 1-diphosphate + Xanthine => Diphosphate + Xanthosine 5'-phosphate  (cytosol)
   Genes: NZ_CP027002_1_2466

17. Guanine phosphoribosyltransferase, EC 2.4.2.8
   Guanine + 5-Phospho-alpha-D-ribose 1-diphosphate => GMP + Diphosphate  (cytosol)
   Genes: NZ_CP027002_1_2094

18. Guanylate kinase (GMP:ATP), EC 2.7.4.8
   ATP + GMP <=> ADP + GDP  (cytosol)
   Genes: NZ_CP027002_1_2311 or NZ_CP027002_1_430 or NZ_CP027002_1_540

19. Purine-nucleoside phosphorylase (Guanosine), EC 2.4.2.15
   Guanosine + Phosphate <=> Guanine + Alpha-D-Ribose 1-phosphate  (cytosol)
   Genes: NZ_CP027002_1_1526 or NZ_CP027002_1_741

20. Pyrimidine-nucleoside phosphorylase (uracil), EC 2.4.2.3
   Phosphate + Uridine <=> Alpha-D-Ribose 1-phosphate + Uracil  (cytosol)
   Genes: NZ_CP027002_1_1530

21. Dihydrouracil dehydrogenase (NAD), EC 1.3.1.1
   5,6-dihydrouracil + NAD+ <=> H+ + NADH + Uracil  (cytosol)

22. Uracil phosphoribosyltransferase, EC 2.4.2.9
   5-Phospho-alpha-D-ribose 1-diphosphate + Uracil => Diphosphate + UMP  (cytosol)
   Genes: NZ_CP027002_1_2226

23. 5'-nucleotidase (UMP), EC 3.1.3.5
   H2O + UMP => Phosphate + Uridine  (cytosol)
   Genes: NZ_CP027002_1_1515

24. Uridine kinase  ATPUridine, EC 2.7.1.48
   ATP + Uridine => ADP + H+ + UMP  (cytosol)
   Genes: NZ_CP027002_1_261 or NZ_CP027002_1_3157

25. UMP kinase, EC 2.7.4.4
   ATP + UMP <=> ADP + UDP  (cytosol)
   Genes: NZ_CP027002_1_3358 or NZ_CP027002_1_3367 or NZ_CP027002_1_762

26. Uridine kinase (GTP:Uridine), EC 2.7.1.48
   GTP + Uridine => GDP + H+ + UMP  (cytosol)
   Genes: NZ_CP027002_1_261 or NZ_CP027002_1_3157

27. Adenylate kinase, EC 2.7.4.3
   AMP + ATP <=> 2 ADP  (cytosol)
   Genes: NZ_CP027002_1_1632

28. Adentylate kinase (GTP), EC 2.7.4.4
   AMP + GTP <=> ADP + GDP  (cytosol)
   Genes: NZ_CP027002_1_1632

29. Adenosine kinase, EC 2.7.1.74
   Adenosine + ATP => ADP + AMP + H+  (cytosol)
   Genes: NZ_CP027002_1_1632

30. ADPribose diphosphatase, EC 3.6.1.13
   ADPribose + H2O => AMP + 2 H+ + Alpha-D-Ribose 5-phosphate  (cytosol)
   Genes: NZ_CP027002_1_223 or NZ_CP027002_1_2670 or NZ_CP027002_1_796 or NZ_CP027002_1_954

31. Ap4A synthetase, EC 2.7.7
   2 ATP + H+ => P1,P4-Bis(5'-adenosyl) tetraphosphate + Diphosphate  (cytosol)
   Genes: NZ_CP027002_1_2543

32. Ap4A hydrolase, EC 3.6.1.41
   P1,P4-Bis(5'-adenosyl) tetraphosphate + H2O => 2 ADP + 2 H+  (cytosol)

33. ATP amine hydrolysis (spontaneous), EC 3.5.4.18
   ATP + H+ + H2O => ITP + Ammonium  (cytosol)
   Genes: none (spontaneous)

34. Adentylate kinase (ITP)
   AMP + ITP <=> ADP + IDP  (cytosol)
   Genes: NZ_CP027002_1_1632

35. Nucleoside-triphosphatase (ITP), EC 3.6.1.5
   H2O + ITP => H+ + IDP + Phosphate  (cytosol)
   Genes: NZ_CP027002_1_1248

36. Nucleoside triphosphate pyrophosphorylase (itp), EC 3.6.1.8
   H2O + ITP => H+ + IMP + Diphosphate  (cytosol)
   Genes: NZ_CP027002_1_1590

37. Cytidylate kinase (CMP), EC 2.7.4.25
   ATP + CMP <=> ADP + CDP  (cytosol)
   Genes: NZ_CP027002_1_3367 or NZ_CP027002_1_762

38. Pyruvate kinase(4), EC 2.7.1.40
   CDP + H+ + Phosphoenolpyruvate => CTP + Pyruvate  (cytosol)

39. Nucleoside-triphosphatase (CTP), EC 3.6.1.5
   CTP + H2O => CDP + H+ + Phosphate  (cytosol)
   Genes: NZ_CP027002_1_1248

40. Ribonucleoside-diphosphate reductase (CDP), EC 1.17.4.1
   CDP + Reduced thioredoxin => DCDP + H2O + Oxidized thioredoxin  (cytosol)
   Genes: NZ_CP027002_1_1511 or NZ_CP027002_1_1598 or (NZ_CP027002_1_1597 and NZ_CP027002_1_1598)

41. Cytidylate kinase (dCMP), EC 2.7.4.25
   ATP + DCMP <=> ADP + DCDP  (cytosol)
   Genes: NZ_CP027002_1_3367 or NZ_CP027002_1_762

42. Nucleoside triphosphate pyrophosphorylase (ctp), EC 3.6.1.8
   CTP + H2O => CMP + H+ + Diphosphate  (cytosol)
   Genes: NZ_CP027002_1_2670

43. Ribonucleoside triphosphate reductase  CTP, EC 1.17.4.2
   CTP + Reduced thioredoxin => DCTP + H2O + Oxidized thioredoxin  (cytosol)
   Genes: NZ_CP027002_1_243 or NZ_CP027002_1_2492 or NZ_CP027002_1_543

44. Nucleoside triphosphate pyrophosphorylase (dctp), EC 3.6.1.65
   DCTP + H2O => DCMP + H+ + Diphosphate  (cytosol)
   Genes: NZ_CP027002_1_2670

45. 5'-nucleotidase (dCMP), EC 3.1.3.89
   DCMP + H2O => Deoxycytidine + Phosphate  (cytosol)

46. Deoxycytidine deaminase, EC 3.5.4.5
   Deoxycytidine + H+ + H2O => Deoxyuridine + Ammonium  (cytosol)
   Genes: NZ_CP027002_1_1525

47. Deoxyuridine kinase (ATP:Deoxyuridine), EC 2.7.1.21
   ATP + Deoxyuridine => ADP + DUMP + H+  (cytosol)
   Genes: NZ_CP027002_1_554

48. 5'-nucleotidase (dUMP), EC 3.1.3.89
   DUMP + H2O => Deoxyuridine + Phosphate  (cytosol)
   Genes: NZ_CP027002_1_1515

49. Thymidylate synthase, EC 2.1.1.45
   DUMP + 5,10-Methylenetetrahydrofolate => 7,8-Dihydrofolate + DTMP  (cytosol)
   Genes: NZ_CP027002_1_1168

50. DTMP kinase, EC 2.7.4.9
   ATP + DTMP <=> ADP + DTDP  (cytosol)

51. Nucleoside-diphosphate kinase (ATP:dTDP), EC 2.7.4.6
   ATP + DTDP <=> ADP + DTTP  (cytosol)

52. 5'-nucleotidase (dTMP), EC 3.1.3.89
   DTMP + H2O => Phosphate + Thymidine  (cytosol)
   Genes: NZ_CP027002_1_1515

53. Thymidine kinase (ATP:thymidine), EC 2.7.1.21
   ATP + Thymidine => ADP + DTMP + H+  (cytosol)
   Genes: NZ_CP027002_1_554

54. Uridylate kinase (dUMP), EC 2.7.4.9
   ATP + DUMP <=> ADP + DUDP  (cytosol)
   Genes: NZ_CP027002_1_3358 or NZ_CP027002_1_762

55. Ribonucleoside-triphosphate reductase (CTP) (flavodoxin)
   CTP + Flavodoxin (reduced) - obsolete => DCTP + H2O + Flavodoxin (oxidized) - obsolete  (cytosol)
   Genes: NZ_CP027002_1_243 or (NZ_CP027002_1_243 and NZ_CP027002_1_244) or (NZ_CP027002_1_243 and NZ_CP027002_1_544)

56. Ribonucleoside-triphosphate reductase (CTP) (flavodoxin)
   CTP + 2 Flavodoxin reduced + 2 H+ => DCTP + 2 Flavodoxin semi oxidized + H2O  (cytosol)
   Genes: NZ_CP027002_1_243 or (NZ_CP027002_1_243 and NZ_CP027002_1_544)

57. Deoxyadenosine deaminase, EC 3.5.4.4
   Deoxyadenosine + H+ + H2O => Deoxyinosine + Ammonium  (cytosol)
   Genes: NZ_CP027002_1_1524

58. Deoxyadenylate kinase, EC 2.7.4.3
   ATP + DAMP <=> ADP + DADP  (cytosol)
   Genes: NZ_CP027002_1_1632 or NZ_CP027002_1_2104

59. Deoxyguanylate kinase (dGMP:ATP), EC 2.7.4.8
   ATP + DGMP <=> ADP + DGDP  (cytosol)
   Genes: NZ_CP027002_1_2311 or NZ_CP027002_1_430 or NZ_CP027002_1_540

60. Nucleoside-diphosphate kinase (ATP:dGDP), EC 2.7.4.6
   ATP + DGDP <=> ADP + DGTP  (cytosol)

61. Nucleoside triphosphate tripolyhydrolase, EC 3.1.5.1
   DGTP + H2O => Deoxyguanosine + Inorganic triphosphate  (cytosol)
   Genes: NZ_CP027002_1_2498

62. Diguanylate cyclase
   2 GTP => 2 Diphosphate + Cyclic diguanosine monophosphate  (cytosol)
   Genes: NZ_CP027002_1_1056 or NZ_CP027002_1_1351 or NZ_CP027002_1_2471 or NZ_CP027002_1_2494 or NZ_CP027002_1_2751 or NZ_CP027002_1_3294 or NZ_CP027002_1_374

63. GTP amine hydrolysis (spontaneous)
   GTP + H+ + H2O => Ammonium + XTP  (cytosol)
   Genes: none (spontaneous)

64. Nucleoside triphosphate pyrophosphorylase (xtp), EC 3.6.1.66
   H2O + XTP => H+ + Diphosphate + Xanthosine 5'-phosphate  (cytosol)
   Genes: NZ_CP027002_1_1590

65. Linear diguanylate phosphodiesterase
   H2O + 5-Phosphoguanylyl(3->5)guanosine => 2 GMP + H+  (cytosol)

66. Nucleoside-diphosphate kinase (ATP:GDP), EC 2.7.4.6
   ATP + GDP <=> ADP + GTP  (cytosol)

67. Nucleoside-diphosphate kinase (ATP:UDP), EC 2.7.4.6
   ATP + UDP <=> ADP + UTP  (cytosol)

68. Ribonucleoside triphosphate reductase  UTP, EC 1.17.4.2
   Reduced thioredoxin + UTP => DUTP + H2O + Oxidized thioredoxin  (cytosol)
   Genes: NZ_CP027002_1_243 or NZ_CP027002_1_2492 or NZ_CP027002_1_543

69. DUTP diphosphatase, EC 3.6.1.23
   DUTP + H2O => DUMP + H+ + Diphosphate  (cytosol)
   Genes: NZ_CP027002_1_245 or NZ_CP027002_1_548

70. Ribonucleoside-triphosphate reductase (UTP) (flavodoxin)
   UTP + Flavodoxin (reduced) - obsolete => DUTP + H2O + Flavodoxin (oxidized) - obsolete  (cytosol)
   Genes: NZ_CP027002_1_243 or (NZ_CP027002_1_243 and NZ_CP027002_1_244) or (NZ_CP027002_1_243 and NZ_CP027002_1_544)

71. Ribonucleoside-triphosphate reductase (UTP) (flavodoxin)
   2 Flavodoxin reduced + 2 H+ + UTP => DUTP + 2 Flavodoxin semi oxidized + H2O  (cytosol)
   Genes: NZ_CP027002_1_243 or (NZ_CP027002_1_243 and NZ_CP027002_1_544)

72. Nicotinate-nucleotide adenylyltransferase, EC 2.7.7.18
   ATP + H+ + Nicotinate D-ribonucleotide <=> Deamino-NAD+ + Diphosphate  (cytosol)
   Genes: NZ_CP027002_1_631

73. 5'-nucleotidase (CMP), EC 3.1.3.91
   CMP + H2O => Cytidine + Phosphate  (cytosol)

74. Cytidine deaminase, EC 3.5.4.5
   Cytidine + H+ + H2O => Ammonium + Uridine  (cytosol)
   Genes: NZ_CP027002_1_1525

75. ATP:cytidine 5'-phosphotransferase, EC 2.7.1.48
   ATP + Cytidine => ADP + CMP + H+  (cytosol)
   Genes: NZ_CP027002_1_3157

76. Cytidine kinase (GTP), EC 2.7.1.48
   Cytidine + GTP => CMP + GDP + H+  (cytosol)
   Genes: NZ_CP027002_1_261 or NZ_CP027002_1_3157

77. 5'-nucleotidase (dGMP), EC 3.1.3.89
   DGMP + H2O => Deoxyguanosine + Phosphate  (cytosol)

78. Nucleoside-triphosphatase (GTP), EC 3.6.5.6
   GTP + H2O => GDP + H+ + Phosphate  (cytosol)
   Genes: NZ_CP027002_1_1248

79. Nucleoside triphosphate tripolyhydrolase
   GTP + H2O => Guanosine + Inorganic triphosphate  (cytosol)
   Genes: NZ_CP027002_1_2498

80. Pyruvate kinase(2), EC 2.7.1.40
   H+ + Phosphoenolpyruvate + UDP => Pyruvate + UTP  (cytosol)

81. Ribonucleoside-diphosphate reductase (ADP), EC 1.17.4.1
   ADP + Reduced thioredoxin => DADP + H2O + Oxidized thioredoxin  (cytosol)
   Genes: NZ_CP027002_1_1511 or NZ_CP027002_1_1598 or (NZ_CP027002_1_1597 and NZ_CP027002_1_1598)

82. Ribonucleoside-diphosphate reductase (GDP), EC 1.17.4.1
   GDP + Reduced thioredoxin => DGDP + H2O + Oxidized thioredoxin  (cytosol)
   Genes: NZ_CP027002_1_1511 or NZ_CP027002_1_1598 or (NZ_CP027002_1_1597 and NZ_CP027002_1_1598)

83. Ribonucleoside-diphosphate reductase (UDP), EC 1.17.4.1
   Reduced thioredoxin + UDP => DUDP + H2O + Oxidized thioredoxin  (cytosol)
   Genes: NZ_CP027002_1_1511 or NZ_CP027002_1_1598 or (NZ_CP027002_1_1597 and NZ_CP027002_1_1598)

84. Ribonucleoside triphosphate reductase  ATP, EC 1.17.4.2
   ATP + Reduced thioredoxin => DATP + H2O + Oxidized thioredoxin  (cytosol)
   Genes: NZ_CP027002_1_243 or NZ_CP027002_1_2492 or NZ_CP027002_1_543

85. DATP amine hydrolysis (spontaneous)
   DATP + H+ + H2O => DITP + Ammonium  (cytosol)
   Genes: none (spontaneous)

86. Nucleoside triphosphate pyrophosphorylase (ditp), EC 3.6.1.66
   DITP + H2O => DIMP + H+ + Diphosphate  (cytosol)
   Genes: NZ_CP027002_1_1590

87. 5'-nucleotidase (dIMP)
   DIMP + H2O => Deoxyinosine + Phosphate  (cytosol)

88. Ribonucleoside-triphosphate reductase (ATP) (flavodoxin)
   ATP + Flavodoxin (reduced) - obsolete => DATP + H2O + Flavodoxin (oxidized) - obsolete  (cytosol)
   Genes: NZ_CP027002_1_243 or (NZ_CP027002_1_243 and NZ_CP027002_1_244) or (NZ_CP027002_1_243 and NZ_CP027002_1_544)

89. Ribonucleoside-triphosphate reductase (ATP) (flavodoxin)
   ATP + 2 Flavodoxin reduced + 2 H+ => DATP + 2 Flavodoxin semi oxidized + H2O  (cytosol)
   Genes: NZ_CP027002_1_243 or (NZ_CP027002_1_243 and NZ_CP027002_1_544)

90. Ribonucleoside triphosphate reductase  GTP, EC 1.17.4.2
   GTP + Reduced thioredoxin => DGTP + H2O + Oxidized thioredoxin  (cytosol)
   Genes: NZ_CP027002_1_243 or NZ_CP027002_1_2492 or NZ_CP027002_1_543

91. Ribonucleoside-triphosphate reductase (GTP) (flavodoxin)
   GTP + Flavodoxin (reduced) - obsolete => DGTP + H2O + Flavodoxin (oxidized) - obsolete  (cytosol)
   Genes: NZ_CP027002_1_243 or (NZ_CP027002_1_243 and NZ_CP027002_1_244) or (NZ_CP027002_1_243 and NZ_CP027002_1_544)

92. Ribonucleoside-triphosphate reductase (GTP) (flavodoxin)
   2 Flavodoxin reduced + GTP + 2 H+ => DGTP + 2 Flavodoxin semi oxidized + H2O  (cytosol)
   Genes: NZ_CP027002_1_243 or (NZ_CP027002_1_243 and NZ_CP027002_1_544)

93. Xanthosine hydrolase, EC 3.2.2.1
   H2O + Xanthosine => D-Ribose + Xanthine  (cytosol)
   Genes: NZ_CP027002_1_2150 or NZ_CP027002_1_696